One subsystem of NL_bin_34_pep (JianfengLiu1/Biohydrogen_GEMs_iMeta), a genome-scale metabolic model of an organism or community that the file does not name: 18 reactions and 1 gene.
The model file names no subsystems; reactions are grouped by the subsystem or pathway that their identifiers have in BiGG, VMH, KEGG or MetaCyc, so a group may be only a fragment of its pathway.

1. Co transport via diffusion (extracellular to periplasm)
   Carbon monoxide [extracellular space] ⇌ Carbon monoxide [periplasm]
   Genes: none (spontaneous)

2. Novobiocin transport via diffusion (extracellular to periplasm)
   Novobiocin [extracellular space] ⇌ Novobiocin [periplasm]
   Genes: none (spontaneous)

3. Novobiocin transport via TolC system
   H+ [periplasm] + Novobiocin [periplasm] → H+ [cytosol] + Novobiocin [extracellular space]
   Genes: NL_bin_34_GM000288

Boundary reactions, extracellular space, both ways: Adenosine; L alaninylhistidine; L alaninylleucine; L alaninylthreonine; L alaninyltryptophan; L glycinylglutamine; L glycinylglutamate; Glycylglycine; L Glycinylmethionine; Glycylphenylalanine; L glycinylserine; L histidinylglycine; L histidinylhistidine; Leucylleucine.

Boundary reactions, periplasm, both ways: 3 hydroxy cis myristol 7 en.

Subsystem: Transport, Outer Membrane